ubiquinol-9 biosynthesis (eukaryotic) in an organism or community that the file does not name
Subsystem of Mergem of draft translated to metanetx (mergem v1.1.0) (natJimenez/eukaryo_methods), a genome-scale metabolic model of an organism or community that the file does not name. It holds 4 reactions and 4 genes.
The model file names no subsystems; reactions are grouped by the subsystem or pathway that their identifiers have in BiGG, VMH, KEGG or MetaCyc, so a group may be only a fragment of its pathway.

1. 3-demethylubiquinol 3-O-methyltransferase (MNXR115047)
   S-adenosyl-L-methionine + 3-demethylubiquinol-9 => H+ + ubiquinol-9 + S-adenosyl-L-homocysteine  (cytosol)
   Genes: gp_EGV__NINE____EIGHT____SEVEN____NINE____ONE______FOUR____SIX______ONE__ or gp_EGV__NINE____TWO____THREE____FOUR____NINE______FOUR____SIX______ONE__

2. 4-hydroxybenzoate-nonaprenyl transferase (MNXR110956)
   all-trans-nonaprenyl diphosphate + 4-hydroxybenzoate => 3-nonaprenyl-4-hydroxybenzoate + diphosphate  (cytosol)
   Genes: gp_EGV__NINE____EIGHT____NINE____ONE____THREE______FOUR____SIX______ONE__

3. RXN-9242 (MNXR122735)
   S-adenosyl-L-methionine + 2-methoxy-6-all trans-nonaprenyl-1,4-benzoquinol => H+ + 6-methoxy-3-methyl-2-all-trans-nonaprenyl-1,4-benzoquinol + S-adenosyl-L-homocysteine  (cytosol)
   Genes: gp_EGW__ONE____ZERO____FIVE____EIGHT____NINE______FOUR____SIX______ONE__

4. nonaprenyldihydroxybenzoate methyltransferase (MNXR122742)
   S-adenosyl-L-methionine + 3,4-dihydroxy-5-all-trans-nonaprenylbenzoate => H+ + 3-methoxy-4-hydroxy-5-all-trans-nonaprenylbenzoate + S-adenosyl-L-homocysteine  (cytosol)
   Genes: gp_EGV__NINE____EIGHT____SEVEN____NINE____ONE______FOUR____SIX______ONE__ or gp_EGV__NINE____TWO____THREE____FOUR____NINE______FOUR____SIX______ONE__

Genes: gp_EGV__NINE____EIGHT____SEVEN____NINE____ONE______FOUR____SIX______ONE__, gp_EGV__NINE____TWO____THREE____FOUR____NINE______FOUR____SIX______ONE__, gp_EGV__NINE____EIGHT____NINE____ONE____THREE______FOUR____SIX______ONE__, gp_EGW__ONE____ZERO____FIVE____EIGHT____NINE______FOUR____SIX______ONE__